Pathway: Benzoate degradation - Paraburkholderia sp. DD10
KEGG pathway padd00362
Organism: Paraburkholderia sp. DD10 (Prokaryotes > Bacteria > Betaproteobacteria > Paraburkholderia)
The steps and any description are KEGG's general ones. This genome's genes are matched to them by orthology.
Only part of this genome's gene assignments is listed here.
Class: Metabolism > Xenobiotics biodegradation and metabolism

## Reactions
* (S)-5-Oxo-2,5-dihydrofuran-2-acetate <=> 2-Oxo-2,3-dihydrofuran-5-acetate (R06990, EC 5.3.3.4). Catalysed by muconolactone D-isomerase: catC (ACOCG7_22090).
* Cyclohexane-1-carboxylate => trans-4-Hydroxycyclohexanecarboxylate. Cyclohexane-1-carboxylate + 2 Reduced ferredoxin + Oxygen + 2 H+ <=> trans-4-Hydroxycyclohexanecarboxylate + 2 Oxidized ferredoxin + H2O (R13327, EC 1.14.15.40). Catalysed by ferredoxin, 2Fe-2S: fdx (ACOCG7_18300).
* 4-Hydroxy-2-oxopentanoate => Acetaldehyde + Pyruvate. Acetaldehyde + Pyruvate <=> 4-Hydroxy-2-oxopentanoate (R00750, EC 4.1.3.39). Catalysed by 4-hydroxy 2-oxovalerate aldolase: dmpG (ACOCG7_00710).
* 3-Oxoadipyl-CoA => Succinyl-CoA + Acetyl-CoA. Succinyl-CoA + Acetyl-CoA <=> CoA + 3-Oxoadipyl-CoA (R00829, EC 2.3.1.174). Catalysed by 3-oxoadipyl-CoA thiolase: pcaF (ACOCG7_11660), pcaF (ACOCG7_28560).
* 3,4-Dihydroxybenzoate => 3-Carboxy-cis,cis-muconate. 3,4-Dihydroxybenzoate + Oxygen <=> 3-Carboxy-cis,cis-muconate (R01631, EC 1.13.11.3). Catalysed by protocatechuate 3,4-dioxygenase, alpha subunit: pcaG (ACOCG7_14420); protocatechuate 3,4-dioxygenase, beta subunit: pcaH (ACOCG7_14415).
* Benzoyl-CoA => 2,3-Epoxy-2,3-dihydrobenzoyl-CoA. Benzoyl-CoA + NADPH + H+ + Oxygen <=> 2,3-Epoxy-2,3-dihydrobenzoyl-CoA + NADP+ + H2O (R09555, EC 1.14.13.208). Catalysed by benzoyl-CoA 2,3-epoxidase subunit A: boxA (ACOCG7_24670).
* Benzoate => (1R,6S)-1,6-Dihydroxycyclohexa-2,4-diene-1-carboxylate. Benzoate + NADH + H+ + Oxygen <=> (1R,6S)-1,6-Dihydroxycyclohexa-2,4-diene-1-carboxylate + NAD+ (R05621, EC 1.14.12.10). Catalysed by benzoate/toluate 1,2-dioxygenase subunit beta: benB (ACOCG7_22065).
* Benzoate => (1R,6S)-1,6-Dihydroxycyclohexa-2,4-diene-1-carboxylate. Benzoate + NADPH + H+ + Oxygen <=> (1R,6S)-1,6-Dihydroxycyclohexa-2,4-diene-1-carboxylate + NADP+ (R05622, EC 1.14.12.10). Catalysed by benzoate/toluate 1,2-dioxygenase subunit beta: benB.
